1962403.0 (lanl/friendlyNets): Carotenoid biosynthesis
Organism: Novosphingobium sp. PC22D
4 reactions and 2 genes.
The model file names no subsystems; reactions are grouped by the subsystem or pathway that their identifiers have in BiGG, VMH, KEGG or MetaCyc, so a group may be only a fragment of its pathway.

reaction | equation | compartment | EC | gene rule | PMID
Geranylgeranyl-diphosphate:geranylgeranyl-diphosphate geranylgeranyltransferase | 2 Geranylgeranyl diphosphate -> PPi + H+ + Prephytoene diphosphate | cytosol | 2.5.1.32, 2.5.1.99 | WP_098104100.1 | -
prephytoene diphosphate:geranylgeranyl-diphosphate geranylgeranyltransferase | Prephytoene diphosphate -> 15-cis-Phytoene + PPi + H+ | cytosol | 2.5.1.32 | WP_098104100.1 | -
prephytoene diphosphate:geranylgeranyl-diphosphate geranylgeranyltransferase | Prephytoene diphosphate -> Phytoene + PPi + H+ | cytosol | 2.5.1.32 | WP_098104100.1 | -
carotenoid beta-end group lyase (decyclizing) | Lycopene <-> gamma-Carotene | cytosol | 5.5.1.19 | WP_098104103.1 | -

Genes: WP_098104100.1, WP_098104103.1